Transport in an organism or community that the file does not name
Subsystem of Turicibacter_0 (cgj-tang/MAMBO_MCMC_run), a genome-scale metabolic model of an organism or community that the file does not name. It holds 107 reactions and 113 genes.
The model file names no subsystems; reactions are grouped by the subsystem or pathway that their identifiers have in BiGG, VMH, KEGG or MetaCyc, so a group may be only a fragment of its pathway.

1. Dipeptide transport via ABC system (met-ala), EC 3.A.1.5.-
   H2O [cytosol_0] + ATP [cytosol_0] + met-L-ala-L [extracellular_0] -> ADP [cytosol_0] + Phosphate [cytosol_0] + H+ [cytosol_0] + met-L-ala-L [cytosol_0]
   Genes: ((kb|g.3046.peg.1616) or (kb|g.3046.peg.1895) or (kb|g.3046.peg.275) or (kb|g.3046.peg.1154)) or ((kb|g.3046.peg.1497) or (kb|g.3046.peg.1052) or (kb|g.3046.peg.995) or (kb|g.3046.peg.1750) or (kb|g.3046.peg.1040)) or ((kb|g.3046.peg.1731) or (kb|g.3046.peg.1705) or (kb|g.3046.peg.240) or (kb|g.3046.peg.1814)) or ((kb|g.3046.peg.738) or (kb|g.3046.peg.1418) or (kb|g.3046.peg.1483) or (kb|g.3046.peg.1698))

2. Dipeptide transport via ABC system (ala-leu), EC 3.6.3.23, 3.A.1.5.-
   H2O [cytosol_0] + ATP [cytosol_0] + Ala-Leu [extracellular_0] -> ADP [cytosol_0] + Phosphate [cytosol_0] + H+ [cytosol_0] + Ala-Leu [cytosol_0]
   Genes: ((kb|g.3046.peg.1616) or (kb|g.3046.peg.1895) or (kb|g.3046.peg.275) or (kb|g.3046.peg.1154)) or ((kb|g.3046.peg.1497) or (kb|g.3046.peg.1052) or (kb|g.3046.peg.995) or (kb|g.3046.peg.1750) or (kb|g.3046.peg.1040)) or ((kb|g.3046.peg.1731) or (kb|g.3046.peg.1705) or (kb|g.3046.peg.240) or (kb|g.3046.peg.1814)) or ((kb|g.3046.peg.738) or (kb|g.3046.peg.1418) or (kb|g.3046.peg.1483) or (kb|g.3046.peg.1698))

3. Gly-Cys ABC transporters, EC 3.A.1.5.-
   H2O [cytosol_0] + ATP [cytosol_0] + Gly-Cys [extracellular_0] -> ADP [cytosol_0] + Phosphate [cytosol_0] + Gly-Cys [cytosol_0]
   Genes: ((kb|g.3046.peg.1616) or (kb|g.3046.peg.1895) or (kb|g.3046.peg.275) or (kb|g.3046.peg.1154)) or ((kb|g.3046.peg.1497) or (kb|g.3046.peg.1052) or (kb|g.3046.peg.995) or (kb|g.3046.peg.1750) or (kb|g.3046.peg.1040)) or ((kb|g.3046.peg.1731) or (kb|g.3046.peg.1705) or (kb|g.3046.peg.240) or (kb|g.3046.peg.1814)) or ((kb|g.3046.peg.738) or (kb|g.3046.peg.1418) or (kb|g.3046.peg.1483) or (kb|g.3046.peg.1698))

4. L-methionine R-oxide transport via ABC system
   H2O [cytosol_0] + ATP [cytosol_0] + L-methionine R-oxide [extracellular_0] -> ADP [cytosol_0] + Phosphate [cytosol_0] + H+ [cytosol_0] + L-methionine R-oxide [cytosol_0]
   Genes: ((kb|g.3046.peg.127) or (kb|g.3046.peg.957)) and ((kb|g.3046.peg.826) or (kb|g.3046.peg.73)) and unknown gene

5. GLUt4i
   L-Glutamate [extracellular_0] + Na+ [extracellular_0] <-> L-Glutamate [cytosol_0] + Na+ [cytosol_0]
   Genes: kb|g.3046.peg.2218

6. Vitamin ABC transport
   H2O [cytosol_0] + ATP [cytosol_0] + Vitamin B12 [extracellular_0] -> ADP [cytosol_0] + Phosphate [cytosol_0] + H+ [cytosol_0] + Vitamin B12 [cytosol_0]
   Genes: (kb|g.3046.peg.2164) and (kb|g.3046.peg.2267) and (kb|g.3046.peg.2278)

7. INSt2r
   H+ [extracellular_0] + Inosine [extracellular_0] <-> H+ [cytosol_0] + Inosine [cytosol_0]
   Genes: kb|g.3046.peg.2342

8. cellobiose transport via PEP:Pyr PTS
   Phosphoenolpyruvate [cytosol_0] + CELB [extracellular_0] <-> Pyruvate [cytosol_0] + cellobiose 6-phoshate [cytosol_0]
   Genes: (kb|g.3046.peg.2050) or ((kb|g.3046.peg.2290) and (kb|g.3046.peg.2398))

9. Galactitol transport via PEP:Pyr PTS
   Phosphoenolpyruvate [cytosol_0] + Dulcose [extracellular_0] <-> Pyruvate [cytosol_0] + Galactitol 1-phosphate [cytosol_0]
   Genes: unknown gene and (kb|g.3046.peg.1453) and (kb|g.3046.peg.1539) and unknown genes

10. Glucose-phosphotransferase (PTS) system
   D-Glucose [extracellular_0] + Phosphoenolpyruvate [cytosol_0] <-> Pyruvate [cytosol_0] + D-glucose-6-phosphate [cytosol_0]
   Genes: (((kb|g.3046.peg.1328) or (kb|g.3046.peg.1485)) and (kb|g.3046.peg.1453) and ((kb|g.3046.peg.1328) or (kb|g.3046.peg.1485)) and (kb|g.3046.peg.1539) and ((kb|g.3046.peg.1328) or (kb|g.3046.peg.1485))) or ((kb|g.3046.peg.1472) and (kb|g.3046.peg.1472)) or (((kb|g.3046.peg.1328) or (kb|g.3046.peg.1485)) and ((kb|g.3046.peg.1328) or (kb|g.3046.peg.1485)) and ((kb|g.3046.peg.1328) or (kb|g.3046.peg.1485)))

11. D-fructose transport via PEP:Pyr PTS
   Phosphoenolpyruvate [cytosol_0] + D-Fructose [extracellular_0] <-> Pyruvate [cytosol_0] + D-fructose-1-phosphate [cytosol_0]
   Genes: (kb|g.3046.peg.1453) and (kb|g.3046.peg.1539) and (kb|g.3046.peg.1970) and (kb|g.3046.peg.1970) and (kb|g.3046.peg.1970)

12. salicin transport via PEP:Pyr PTS
   Phosphoenolpyruvate [cytosol_0] + Salicin [extracellular_0] <-> Pyruvate [cytosol_0] + Salicin-6P [cytosol_0]
   Genes: (kb|g.3046.peg.1453) and ((kb|g.3046.peg.851) or (kb|g.3046.peg.139) or (kb|g.3046.peg.210)) and (kb|g.3046.peg.1539) and ((kb|g.3046.peg.851) or (kb|g.3046.peg.139) or (kb|g.3046.peg.210)) and ((kb|g.3046.peg.851) or (kb|g.3046.peg.139) or (kb|g.3046.peg.210))

13. mannitol transport via PEP:Pyr PTS
   Phosphoenolpyruvate [cytosol_0] + D-Mannitol [extracellular_0] <-> Pyruvate [cytosol_0] + D-mannitol-1-phosphate [cytosol_0]
   Genes: (kb|g.3046.peg.1453) and unknown gene and (kb|g.3046.peg.1539) and unknown genes

14. D-sorbitol transport via PEP:Pyr PTS
   Phosphoenolpyruvate [cytosol_0] + Sorbitol [extracellular_0] <-> Pyruvate [cytosol_0] + Sorbitol 6-phosphate [cytosol_0]
   Genes: (kb|g.3046.peg.1453) and (kb|g.3046.peg.1539) and unknown genes

15. D-glucosamine transport via PEP:Pyr PTS
   Phosphoenolpyruvate [cytosol_0] + GLUM [extracellular_0] <-> Pyruvate [cytosol_0] + D-Glucosamine phosphate [cytosol_0]
   Genes: (kb|g.3046.peg.1453) and (kb|g.3046.peg.1539)

16. N-Acetyl-D-glucosamine transport via PEP:Pyr PTS
   Phosphoenolpyruvate [cytosol_0] + N-Acetyl-D-glucosamine [extracellular_0] <-> Pyruvate [cytosol_0] + N-Acetyl-D-glucosamine 6-phosphate [cytosol_0]
   Genes: (kb|g.3046.peg.1002) and (kb|g.3046.peg.1453) and (kb|g.3046.peg.1539) and (kb|g.3046.peg.1002)

17. trehalose transport via PEP:Pyr PTS
   Phosphoenolpyruvate [cytosol_0] + TRHL [extracellular_0] <-> Pyruvate [cytosol_0] + Trehalose 6-phosphate [cytosol_0]
   Genes: (kb|g.3046.peg.1453) and (kb|g.3046.peg.649) and (kb|g.3046.peg.1539) and (kb|g.3046.peg.649)

18. D-mannose transport via PEP:Pyr PTS
   Phosphoenolpyruvate [cytosol_0] + D-Mannose [extracellular_0] <-> Pyruvate [cytosol_0] + D-mannose-6-phosphate [cytosol_0]
   Genes: (kb|g.3046.peg.48) or ((kb|g.3046.peg.1453) and unknown gene and (kb|g.3046.peg.1539) and (kb|g.3046.peg.156) and unknown gene)

19. sucrose transport via PEP:Pyr PTS
   Phosphoenolpyruvate [cytosol_0] + Sucrose [extracellular_0] <-> Pyruvate [cytosol_0] + 6-Phosphosucrose [cytosol_0]
   Genes: (kb|g.3046.peg.1453) and (kb|g.3046.peg.1539) and ((kb|g.3046.peg.170) or (kb|g.3046.peg.357) or (kb|g.3046.peg.675)) and ((kb|g.3046.peg.170) or (kb|g.3046.peg.357) or (kb|g.3046.peg.675))

20. maltose transport via PEP:Pyr PTS
   Phosphoenolpyruvate [cytosol_0] + Maltose [extracellular_0] <-> Pyruvate [cytosol_0] + maltose-6-phosphate [cytosol_0]
   Genes: (kb|g.3046.peg.1453) and (kb|g.3046.peg.1539) and (kb|g.3046.peg.1472) and (kb|g.3046.peg.1472)

21. arbutin transport via PEP:Pyr PTS
   Phosphoenolpyruvate [cytosol_0] + Ursin [extracellular_0] <-> Pyruvate [cytosol_0] + Arbutin-6P [cytosol_0]
   Genes: (kb|g.3046.peg.1453) and ((kb|g.3046.peg.851) or (kb|g.3046.peg.139) or (kb|g.3046.peg.210)) and (kb|g.3046.peg.1539) and ((kb|g.3046.peg.851) or (kb|g.3046.peg.139) or (kb|g.3046.peg.210)) and ((kb|g.3046.peg.851) or (kb|g.3046.peg.139) or (kb|g.3046.peg.210))

22. Orthophosphate-ABC transport, EC 3.6.3.27, 3.A.1.7.-, 7.3.2.1
   H2O [cytosol_0] + ATP [cytosol_0] + Phosphate [extracellular_0] <-> ADP [cytosol_0] + 2 Phosphate [cytosol_0] + H+ [cytosol_0]
   Genes: (kb|g.3046.peg.2435) and (kb|g.3046.peg.2094) and (kb|g.3046.peg.2179) and (kb|g.3046.peg.1644)

23. Gly-Try ABC transporters, EC 3.A.1.5.-
   H2O [cytosol_0] + ATP [cytosol_0] + Gly-Tyr [extracellular_0] -> ADP [cytosol_0] + Phosphate [cytosol_0] + Gly-Tyr [cytosol_0]
   Genes: ((kb|g.3046.peg.1616) or (kb|g.3046.peg.1895) or (kb|g.3046.peg.275) or (kb|g.3046.peg.1154)) or ((kb|g.3046.peg.1497) or (kb|g.3046.peg.1052) or (kb|g.3046.peg.995) or (kb|g.3046.peg.1750) or (kb|g.3046.peg.1040)) or ((kb|g.3046.peg.1731) or (kb|g.3046.peg.1705) or (kb|g.3046.peg.240) or (kb|g.3046.peg.1814)) or ((kb|g.3046.peg.738) or (kb|g.3046.peg.1418) or (kb|g.3046.peg.1483) or (kb|g.3046.peg.1698))

24. Spermidine-ABC transport, EC 3.6.3.31
   H2O [cytosol_0] + ATP [cytosol_0] + Spermidine [extracellular_0] -> ADP [cytosol_0] + Phosphate [cytosol_0] + H+ [cytosol_0] + Spermidine [cytosol_0]
   Genes: unknown gene and ((kb|g.3046.peg.143) or (kb|g.3046.peg.2446)) and unknown gene and ((kb|g.3046.peg.2336) or (kb|g.3046.peg.22)) and ((kb|g.3046.peg.2579) or (kb|g.3046.peg.418)) and unknown gene and ((kb|g.3046.peg.2439) or (kb|g.3046.peg.119))

25. Nitrate reductase (Menaquinol-8)
   2 H+ [cytosol_0] + Nitrate [cytosol_0] + Menaquinol 8 [cytosol_0] <-> H2O [cytosol_0] + 2 H+ [extracellular_0] + Nitrite [cytosol_0] + Menaquinone 8 [cytosol_0]
   Genes: kb|g.3046.peg.2233

26. sn-Glycerol ABC transport, EC 3.6.3.20, 7.6.2.j
   H2O [cytosol_0] + ATP [cytosol_0] + Glycerol-3-phosphate [extracellular_0] -> ADP [cytosol_0] + Phosphate [cytosol_0] + H+ [cytosol_0] + Glycerol-3-phosphate [cytosol_0]
   Genes: (kb|g.3046.peg.2500) or (kb|g.3046.peg.2299) or ((kb|g.3046.peg.149) or (kb|g.3046.peg.2697))

27. potassium transport out via proton antiport, EC 2.A.37.-.-
   H+ [extracellular_0] + K+ [cytosol_0] <-> H+ [cytosol_0] + K+ [extracellular_0]
   Genes: ((kb|g.3046.peg.258) or (kb|g.3046.peg.856)) or (kb|g.3046.peg.1686)

28. Dipeptide transport via ABC system (cgly), EC 3.6.3.23, 3.A.1.5.-
   H2O [cytosol_0] + ATP [cytosol_0] + Cys-Gly [extracellular_0] -> ADP [cytosol_0] + Phosphate [cytosol_0] + H+ [cytosol_0] + Cys-Gly [cytosol_0]
   Genes: ((kb|g.3046.peg.1616) or (kb|g.3046.peg.1895) or (kb|g.3046.peg.275) or (kb|g.3046.peg.1154)) or ((kb|g.3046.peg.1497) or (kb|g.3046.peg.1052) or (kb|g.3046.peg.995) or (kb|g.3046.peg.1750) or (kb|g.3046.peg.1040)) or ((kb|g.3046.peg.1731) or (kb|g.3046.peg.1705) or (kb|g.3046.peg.240) or (kb|g.3046.peg.1814)) or ((kb|g.3046.peg.738) or (kb|g.3046.peg.1418) or (kb|g.3046.peg.1483) or (kb|g.3046.peg.1698))

29. Dipeptide transport via ABC system (ala-glu), EC 3.A.1.5.-
   H2O [cytosol_0] + ATP [cytosol_0] + ala-L-glu-L [extracellular_0] -> ADP [cytosol_0] + Phosphate [cytosol_0] + H+ [cytosol_0] + ala-L-glu-L [cytosol_0]
   Genes: ((kb|g.3046.peg.1616) or (kb|g.3046.peg.1895) or (kb|g.3046.peg.275) or (kb|g.3046.peg.1154)) or ((kb|g.3046.peg.1497) or (kb|g.3046.peg.1052) or (kb|g.3046.peg.995) or (kb|g.3046.peg.1750) or (kb|g.3046.peg.1040)) or ((kb|g.3046.peg.1731) or (kb|g.3046.peg.1705) or (kb|g.3046.peg.240) or (kb|g.3046.peg.1814)) or ((kb|g.3046.peg.738) or (kb|g.3046.peg.1418) or (kb|g.3046.peg.1483) or (kb|g.3046.peg.1698))

30. L-Methionine ABC transport, EC 3.6.3.22
   H2O [cytosol_0] + ATP [cytosol_0] + L-Methionine [extracellular_0] -> ADP [cytosol_0] + Phosphate [cytosol_0] + L-Methionine [cytosol_0] + H+ [cytosol_0]
   Genes: ((kb|g.3046.peg.127) or (kb|g.3046.peg.957)) and ((kb|g.3046.peg.826) or (kb|g.3046.peg.73)) and unknown gene

31. Dipeptide transport via ABC system (gly-asp), EC 3.6.3.23
   H2O [cytosol_0] + ATP [cytosol_0] + gly-asp-L [extracellular_0] -> ADP [cytosol_0] + Phosphate [cytosol_0] + H+ [cytosol_0] + gly-asp-L [cytosol_0]
   Genes: ((kb|g.3046.peg.1616) or (kb|g.3046.peg.1895) or (kb|g.3046.peg.275) or (kb|g.3046.peg.1154)) or ((kb|g.3046.peg.1497) or (kb|g.3046.peg.1052) or (kb|g.3046.peg.995) or (kb|g.3046.peg.1750) or (kb|g.3046.peg.1040)) or ((kb|g.3046.peg.1731) or (kb|g.3046.peg.1705) or (kb|g.3046.peg.240) or (kb|g.3046.peg.1814)) or ((kb|g.3046.peg.738) or (kb|g.3046.peg.1418) or (kb|g.3046.peg.1483) or (kb|g.3046.peg.1698))

32. deoxyinosine transport in via proton symport
   H+ [extracellular_0] + Deoxyinosine [extracellular_0] <-> H+ [cytosol_0] + Deoxyinosine [cytosol_0]
   Genes: kb|g.3046.peg.2342

33. DADNt2
   H+ [extracellular_0] + Deoxyadenosine [extracellular_0] <-> H+ [cytosol_0] + Deoxyadenosine [cytosol_0]
   Genes: unknown gene and (kb|g.3046.peg.2342)

34. Dipeptide transport via ABC system (ala-his), EC 3.6.3.23, 3.A.1.5.-
   H2O [cytosol_0] + ATP [cytosol_0] + Ala-His [extracellular_0] -> ADP [cytosol_0] + Phosphate [cytosol_0] + H+ [cytosol_0] + Ala-His [cytosol_0]
   Genes: ((kb|g.3046.peg.1616) or (kb|g.3046.peg.1895) or (kb|g.3046.peg.275) or (kb|g.3046.peg.1154)) or ((kb|g.3046.peg.1497) or (kb|g.3046.peg.1052) or (kb|g.3046.peg.995) or (kb|g.3046.peg.1750) or (kb|g.3046.peg.1040)) or ((kb|g.3046.peg.1731) or (kb|g.3046.peg.1705) or (kb|g.3046.peg.240) or (kb|g.3046.peg.1814)) or ((kb|g.3046.peg.738) or (kb|g.3046.peg.1418) or (kb|g.3046.peg.1483) or (kb|g.3046.peg.1698))

35. NMN permease
   Nicotinamide ribonucleotide [extracellular_0] <-> Nicotinamide ribonucleotide [cytosol_0]
   Genes: kb|g.3046.peg.1868

36. Gly-Leu ABC transporters, EC 3.A.1.5.-
   H2O [cytosol_0] + ATP [cytosol_0] + Gly-Leu [extracellular_0] -> ADP [cytosol_0] + Phosphate [cytosol_0] + Gly-Leu [cytosol_0]
   Genes: ((kb|g.3046.peg.1616) or (kb|g.3046.peg.1895) or (kb|g.3046.peg.275) or (kb|g.3046.peg.1154)) or ((kb|g.3046.peg.1497) or (kb|g.3046.peg.1052) or (kb|g.3046.peg.995) or (kb|g.3046.peg.1750) or (kb|g.3046.peg.1040)) or ((kb|g.3046.peg.1731) or (kb|g.3046.peg.1705) or (kb|g.3046.peg.240) or (kb|g.3046.peg.1814)) or ((kb|g.3046.peg.738) or (kb|g.3046.peg.1418) or (kb|g.3046.peg.1483) or (kb|g.3046.peg.1698))

37. ethanolamine transport in/out via proton symport, EC 2.A.3.5.-
   H+ [extracellular_0] + Aminoethanol [extracellular_0] <-> H+ [cytosol_0] + Aminoethanol [cytosol_0]
   Genes: kb|g.3046.peg.1128

38. Dipeptide transport via ABC system (ala-asp), EC 3.6.3.23, 3.A.1.5.-
   H2O [cytosol_0] + ATP [cytosol_0] + ala-L-asp-L [extracellular_0] -> ADP [cytosol_0] + Phosphate [cytosol_0] + H+ [cytosol_0] + ala-L-asp-L [cytosol_0]
   Genes: ((kb|g.3046.peg.1616) or (kb|g.3046.peg.1895) or (kb|g.3046.peg.275) or (kb|g.3046.peg.1154)) or ((kb|g.3046.peg.1497) or (kb|g.3046.peg.1052) or (kb|g.3046.peg.995) or (kb|g.3046.peg.1750) or (kb|g.3046.peg.1040)) or ((kb|g.3046.peg.1731) or (kb|g.3046.peg.1705) or (kb|g.3046.peg.240) or (kb|g.3046.peg.1814)) or ((kb|g.3046.peg.738) or (kb|g.3046.peg.1418) or (kb|g.3046.peg.1483) or (kb|g.3046.peg.1698))

39. chromate transport out via proton antiport, EC 2.A.51.-.-
   H+ [extracellular_0] + chromate [cytosol_0] <-> H+ [cytosol_0] + chromate [extracellular_0]
   Genes: (kb|g.3046.peg.554) or (kb|g.3046.peg.809) or (kb|g.3046.peg.581)

40. maltohexaose transport via ABC system
   H2O [cytosol_0] + ATP [cytosol_0] + Maltohexaose [extracellular_0] -> ADP [cytosol_0] + Phosphate [cytosol_0] + H+ [cytosol_0] + Maltohexaose [cytosol_0]
   Genes: ((kb|g.3046.peg.1177) or (kb|g.3046.peg.1977) or (kb|g.3046.peg.490) or (kb|g.3046.peg.897)) or (kb|g.3046.peg.612) or (kb|g.3046.peg.711)

41. Dipeptide transport via ABC system (ala-gln), EC 3.6.3.23, 3.A.1.5.-
   H2O [cytosol_0] + ATP [cytosol_0] + Ala-Gln [extracellular_0] -> ADP [cytosol_0] + Phosphate [cytosol_0] + H+ [cytosol_0] + Ala-Gln [cytosol_0]
   Genes: ((kb|g.3046.peg.1616) or (kb|g.3046.peg.1895) or (kb|g.3046.peg.275) or (kb|g.3046.peg.1154)) or ((kb|g.3046.peg.1497) or (kb|g.3046.peg.1052) or (kb|g.3046.peg.995) or (kb|g.3046.peg.1750) or (kb|g.3046.peg.1040)) or ((kb|g.3046.peg.1731) or (kb|g.3046.peg.1705) or (kb|g.3046.peg.240) or (kb|g.3046.peg.1814)) or ((kb|g.3046.peg.738) or (kb|g.3046.peg.1418) or (kb|g.3046.peg.1483) or (kb|g.3046.peg.1698))

42. L-valine transport in via proton symport
   H+ [extracellular_0] + L-Valine [extracellular_0] <-> H+ [cytosol_0] + L-Valine [cytosol_0]
   Genes: (kb|g.3046.peg.2125) or (kb|g.3046.peg.512) or (kb|g.3046.peg.644)

43. PIt8, EC 2.A.58.-.-
   Phosphate [extracellular_0] + 3 Na+ [extracellular_0] <-> Phosphate [cytosol_0] + 3 Na+ [cytosol_0]
   Genes: (kb|g.3046.peg.477) or (kb|g.3046.peg.524)

44. D-Glucose-ABC transport, EC 7.5.2.-
   H2O [cytosol_0] + ATP [cytosol_0] + D-Glucose [extracellular_0] -> ADP [cytosol_0] + Phosphate [cytosol_0] + D-Glucose [cytosol_0] + H+ [cytosol_0]
   Genes: (kb|g.3046.peg.2451) or ((kb|g.3046.peg.2669) and (kb|g.3046.peg.2688) and (kb|g.3046.peg.2045))

45. Ammonia transport via diffusion
   NH3 [extracellular_0] <-> NH3 [cytosol_0]
   Genes: kb|g.3046.peg.1753

46. L-Arabinose-ABC transport
   H2O [cytosol_0] + ATP [cytosol_0] + L-Arabinose [extracellular_0] -> ADP [cytosol_0] + Phosphate [cytosol_0] + H+ [cytosol_0] + L-Arabinose [cytosol_0]
   Genes: (kb|g.3046.peg.2451) or ((kb|g.3046.peg.2669) and (kb|g.3046.peg.2688) and (kb|g.3046.peg.2045))

47. L-Glutamine-ABC transport, EC 3.6.3.21, 7.4.2.1
   H2O [cytosol_0] + ATP [cytosol_0] + L-Glutamine [extracellular_0] -> ADP [cytosol_0] + Phosphate [cytosol_0] + L-Glutamine [cytosol_0] + H+ [cytosol_0]
   Genes: unknown genes and (kb|g.3046.peg.841)

48. Hypoxanthine ion-coupled transport
   H+ [extracellular_0] + HYXN [extracellular_0] <-> H+ [cytosol_0] + HYXN [cytosol_0]
   Genes: kb|g.3046.peg.2364

49. iron (II) transport via ABC system
   H2O [cytosol_0] + ATP [cytosol_0] + Fe2+ [extracellular_0] -> ADP [cytosol_0] + Phosphate [cytosol_0] + H+ [cytosol_0] + Fe2+ [cytosol_0]
   Genes: (kb|g.3046.peg.2229) or (kb|g.3046.peg.453)

50. Cytidine ion-coupled transport
   H+ [extracellular_0] + Cytidine [extracellular_0] <-> H+ [cytosol_0] + Cytidine [cytosol_0]
   Genes: kb|g.3046.peg.2342

51. deoxyguanosine transport in via proton symport
   H+ [extracellular_0] + Deoxyguanosine [extracellular_0] <-> H+ [cytosol_0] + Deoxyguanosine [cytosol_0]
   Genes: kb|g.3046.peg.2342

52. chlorideion transport out via diffusion
   Cl- [extracellular_0] <-> Cl- [cytosol_0]
   Genes: (kb|g.3046.peg.2011) or (kb|g.3046.peg.1765)

53. Biotin ABC transporter
   H2O [cytosol_0] + ATP [cytosol_0] + BIOT [extracellular_0] -> ADP [cytosol_0] + Phosphate [cytosol_0] + H+ [cytosol_0] + BIOT [cytosol_0]
   Genes: kb|g.3046.peg.1949

54. Sodium-alaninie symporter
   L-Alanine [extracellular_0] + Na+ [extracellular_0] <-> L-Alanine [cytosol_0] + Na+ [cytosol_0]
   Genes: kb|g.3046.peg.1376

55. Dipeptide transport via ABC system (gly-glu)
   H2O [cytosol_0] + ATP [cytosol_0] + gly-glu-L [extracellular_0] -> ADP [cytosol_0] + Phosphate [cytosol_0] + H+ [cytosol_0] + gly-glu-L [cytosol_0]
   Genes: ((kb|g.3046.peg.1616) or (kb|g.3046.peg.1895) or (kb|g.3046.peg.275) or (kb|g.3046.peg.1154)) or ((kb|g.3046.peg.1497) or (kb|g.3046.peg.1052) or (kb|g.3046.peg.995) or (kb|g.3046.peg.1750) or (kb|g.3046.peg.1040)) or ((kb|g.3046.peg.1731) or (kb|g.3046.peg.1705) or (kb|g.3046.peg.240) or (kb|g.3046.peg.1814)) or ((kb|g.3046.peg.738) or (kb|g.3046.peg.1418) or (kb|g.3046.peg.1483) or (kb|g.3046.peg.1698))

56. formate transport in via proton symport
   Formate [extracellular_0] + H+ [extracellular_0] <-> Formate [cytosol_0] + H+ [cytosol_0]
   Genes: (kb|g.3046.peg.1875) or (kb|g.3046.peg.511)

57. Zinc-ABC transport, EC 3.A.1.15.-, 7.2.2.s
   H2O [cytosol_0] + ATP [cytosol_0] + Zn2+ [extracellular_0] -> ADP [cytosol_0] + Phosphate [cytosol_0] + Zn2+ [cytosol_0] + H+ [cytosol_0]
   Genes: ((kb|g.3046.peg.238) or (kb|g.3046.peg.745)) and ((kb|g.3046.peg.630) or (kb|g.3046.peg.2711)) and (kb|g.3046.peg.111)

58. Uridine ion-coupled transport
   H+ [extracellular_0] + Uridine [extracellular_0] <-> H+ [cytosol_0] + Uridine [cytosol_0]
   Genes: kb|g.3046.peg.2342

59. melibiose transport in via symport
   H+ [extracellular_0] + Melibiose [extracellular_0] <-> H+ [cytosol_0] + Melibiose [cytosol_0]
   Genes: kb|g.3046.peg.247

60. Thymidine ion-coupled transport
   H+ [extracellular_0] + Thymidine [extracellular_0] <-> H+ [cytosol_0] + Thymidine [cytosol_0]
   Genes: kb|g.3046.peg.2342

61. Dipeptide transport via ABC system (gly-gln), EC 3.6.3.23, 3.A.1.5.-
   H2O [cytosol_0] + ATP [cytosol_0] + Gly-Gln [extracellular_0] -> ADP [cytosol_0] + Phosphate [cytosol_0] + H+ [cytosol_0] + Gly-Gln [cytosol_0]
   Genes: ((kb|g.3046.peg.1616) or (kb|g.3046.peg.1895) or (kb|g.3046.peg.275) or (kb|g.3046.peg.1154)) or ((kb|g.3046.peg.1497) or (kb|g.3046.peg.1052) or (kb|g.3046.peg.995) or (kb|g.3046.peg.1750) or (kb|g.3046.peg.1040)) or ((kb|g.3046.peg.1731) or (kb|g.3046.peg.1705) or (kb|g.3046.peg.240) or (kb|g.3046.peg.1814)) or ((kb|g.3046.peg.738) or (kb|g.3046.peg.1418) or (kb|g.3046.peg.1483) or (kb|g.3046.peg.1698))

62. Branched chain amino acid:H+ symporter (Isoleucine)
   H+ [extracellular_0] + L-Isoleucine [extracellular_0] <-> H+ [cytosol_0] + L-Isoleucine [cytosol_0]
   Genes: (kb|g.3046.peg.2125) or (kb|g.3046.peg.512) or (kb|g.3046.peg.644)

63. Dipeptide transport via ABC system (gly-asn), EC 3.A.1.5.-
   H2O [cytosol_0] + ATP [cytosol_0] + gly-asn-L [extracellular_0] -> ADP [cytosol_0] + Phosphate [cytosol_0] + H+ [cytosol_0] + gly-asn-L [cytosol_0]
   Genes: ((kb|g.3046.peg.1616) or (kb|g.3046.peg.1895) or (kb|g.3046.peg.275) or (kb|g.3046.peg.1154)) or ((kb|g.3046.peg.1497) or (kb|g.3046.peg.1052) or (kb|g.3046.peg.995) or (kb|g.3046.peg.1750) or (kb|g.3046.peg.1040)) or ((kb|g.3046.peg.1731) or (kb|g.3046.peg.1705) or (kb|g.3046.peg.240) or (kb|g.3046.peg.1814)) or ((kb|g.3046.peg.738) or (kb|g.3046.peg.1418) or (kb|g.3046.peg.1483) or (kb|g.3046.peg.1698))

64. Maltotriose transport via ABC system, EC 3.6.3.18
   H2O [cytosol_0] + ATP [cytosol_0] + Amylotriose [extracellular_0] -> ADP [cytosol_0] + Phosphate [cytosol_0] + H+ [cytosol_0] + Amylotriose [cytosol_0]
   Genes: (kb|g.3046.peg.612) and ((kb|g.3046.peg.1177) or (kb|g.3046.peg.1977) or (kb|g.3046.peg.490) or (kb|g.3046.peg.897)) and unknown gene and (kb|g.3046.peg.711)

65. calcium transport in/out via proton antiporter, EC 2.A.19.-.-
   Ca2+ [cytosol_0] + H+ [extracellular_0] <-> Ca2+ [extracellular_0] + H+ [cytosol_0]
   Genes: kb|g.3046.peg.2153

66. 2-dehydro-3-deoxy-D-gluconate transport via proton symport, reversible
   H+ [extracellular_0] + 2-keto-3-deoxygluconate [extracellular_0] <-> H+ [cytosol_0] + 2-keto-3-deoxygluconate [cytosol_0]
   Genes: kb|g.3046.peg.978

67. L-methionine S-oxide transport via ABC system
   H2O [cytosol_0] + ATP [cytosol_0] + L-Methionine S-oxide [extracellular_0] -> ADP [cytosol_0] + Phosphate [cytosol_0] + H+ [cytosol_0] + L-Methionine S-oxide [cytosol_0]
   Genes: ((kb|g.3046.peg.127) or (kb|g.3046.peg.957)) and ((kb|g.3046.peg.826) or (kb|g.3046.peg.73)) and unknown gene

68. Ferrichrome ABC transport
   H2O [cytosol_0] + ATP [cytosol_0] + Ferrichrome [extracellular_0] -> ADP [cytosol_0] + Phosphate [cytosol_0] + H+ [cytosol_0] + Ferrichrome [cytosol_0]
   Genes: unknown genes and (kb|g.3046.peg.502)

69. sulfate transport in via proton symport, EC 2.A.53.-.-
   Sulfate [extracellular_0] + H+ [extracellular_0] <-> Sulfate [cytosol_0] + H+ [cytosol_0]
   Genes: kb|g.3046.peg.487

70. Dipeptide transport via ABC system (ala-gly), EC 3.6.3.23, 3.A.1.5.-
   H2O [cytosol_0] + ATP [cytosol_0] + L-alanylglycine [extracellular_0] -> ADP [cytosol_0] + Phosphate [cytosol_0] + H+ [cytosol_0] + L-alanylglycine [cytosol_0]
   Genes: ((kb|g.3046.peg.1616) or (kb|g.3046.peg.1895) or (kb|g.3046.peg.275) or (kb|g.3046.peg.1154)) or ((kb|g.3046.peg.1497) or (kb|g.3046.peg.1052) or (kb|g.3046.peg.995) or (kb|g.3046.peg.1750) or (kb|g.3046.peg.1040)) or ((kb|g.3046.peg.1731) or (kb|g.3046.peg.1705) or (kb|g.3046.peg.240) or (kb|g.3046.peg.1814)) or ((kb|g.3046.peg.738) or (kb|g.3046.peg.1418) or (kb|g.3046.peg.1483) or (kb|g.3046.peg.1698))

71. deoxyuridine transport in via proton symport
   H+ [extracellular_0] + Deoxyuridine [extracellular_0] <-> H+ [cytosol_0] + Deoxyuridine [cytosol_0]
   Genes: kb|g.3046.peg.2342

72. Cob(1)alamin transport via ABC system, EC 3.6.3.33
   H2O [cytosol_0] + ATP [cytosol_0] + Cbl [extracellular_0] -> ADP [cytosol_0] + Phosphate [cytosol_0] + H+ [cytosol_0] + Cbl [cytosol_0]
   Genes: unknown gene and (kb|g.3046.peg.2164) and (kb|g.3046.peg.2267) and (kb|g.3046.peg.2278)

73. Proton sodium antiport
   H+ [cytosol_0] + Na+ [extracellular_0] <-> H+ [extracellular_0] + Na+ [cytosol_0]
   Genes: ((kb|g.3046.peg.1842) and (kb|g.3046.peg.1877)) or (kb|g.3046.peg.1877)

74. Dipeptide transport via ABC system (gly-met), EC 3.6.3.23, 3.A.1.5.-
   H2O [cytosol_0] + ATP [cytosol_0] + Gly-Met [extracellular_0] -> ADP [cytosol_0] + Phosphate [cytosol_0] + H+ [cytosol_0] + Gly-Met [cytosol_0]
   Genes: ((kb|g.3046.peg.1616) or (kb|g.3046.peg.1895) or (kb|g.3046.peg.275) or (kb|g.3046.peg.1154)) or ((kb|g.3046.peg.1497) or (kb|g.3046.peg.1052) or (kb|g.3046.peg.995) or (kb|g.3046.peg.1750) or (kb|g.3046.peg.1040)) or ((kb|g.3046.peg.1731) or (kb|g.3046.peg.1705) or (kb|g.3046.peg.240) or (kb|g.3046.peg.1814)) or ((kb|g.3046.peg.738) or (kb|g.3046.peg.1418) or (kb|g.3046.peg.1483) or (kb|g.3046.peg.1698))

75. Uracil ion-coupled transport, EC 2.A.40.-.-
   H+ [extracellular_0] + Uracil [extracellular_0] <-> H+ [cytosol_0] + Uracil [cytosol_0]
   Genes: kb|g.3046.peg.1475

76. arginine/ornithine antiporter
   L-Arginine [extracellular_0] + Ornithine [cytosol_0] <-> L-Arginine [cytosol_0] + Ornithine [extracellular_0]
   Genes: kb|g.3046.peg.1543

77. ADNt2r
   H+ [extracellular_0] + Adenosine [extracellular_0] <-> H+ [cytosol_0] + Adenosine [cytosol_0]
   Genes: kb|g.3046.peg.2342

78. Nitrate reductase (Ubiquinol-8), EC 1.7.99.4
   2 H+ [cytosol_0] + Nitrate [cytosol_0] + Ubiquinol-8 [cytosol_0] -> H2O [cytosol_0] + 2 H+ [extracellular_0] + Nitrite [cytosol_0] + Ubiquinone-8 [cytosol_0]
   Genes: kb|g.3046.peg.2233

79. Maltose-ABC transport, EC 3.6.3.18, 3.6.3.19, 3.A.1.1.-
   H2O [cytosol_0] + ATP [cytosol_0] + Maltose [extracellular_0] -> ADP [cytosol_0] + Phosphate [cytosol_0] + H+ [cytosol_0] + Maltose [cytosol_0]
   Genes: ((kb|g.3046.peg.612) and ((kb|g.3046.peg.1177) or (kb|g.3046.peg.1977) or (kb|g.3046.peg.490) or (kb|g.3046.peg.897)) and (kb|g.3046.peg.711)) or (kb|g.3046.peg.2451) or ((kb|g.3046.peg.2669) and (kb|g.3046.peg.2688) and (kb|g.3046.peg.2045))

80. Gly-Phe ABC transporters, EC 3.A.1.5.-
   H2O [cytosol_0] + ATP [cytosol_0] + Gly-Phe [extracellular_0] -> ADP [cytosol_0] + Phosphate [cytosol_0] + Gly-Phe [cytosol_0]
   Genes: ((kb|g.3046.peg.1616) or (kb|g.3046.peg.1895) or (kb|g.3046.peg.275) or (kb|g.3046.peg.1154)) or ((kb|g.3046.peg.1497) or (kb|g.3046.peg.1052) or (kb|g.3046.peg.995) or (kb|g.3046.peg.1750) or (kb|g.3046.peg.1040)) or ((kb|g.3046.peg.1731) or (kb|g.3046.peg.1705) or (kb|g.3046.peg.240) or (kb|g.3046.peg.1814)) or ((kb|g.3046.peg.738) or (kb|g.3046.peg.1418) or (kb|g.3046.peg.1483) or (kb|g.3046.peg.1698))

81. Urea transport via facilitate diffusion
   Urea [extracellular_0] <-> Urea [cytosol_0]
   Genes: unknown gene

82. Putrescine-ABC transport, EC 3.6.3.31
   H2O [cytosol_0] + ATP [cytosol_0] + Putrescine [extracellular_0] -> ADP [cytosol_0] + Phosphate [cytosol_0] + H+ [cytosol_0] + Putrescine [cytosol_0]
   Genes: unknown gene and ((kb|g.3046.peg.143) or (kb|g.3046.peg.2446)) and unknown gene and ((kb|g.3046.peg.2336) or (kb|g.3046.peg.22)) and ((kb|g.3046.peg.2579) or (kb|g.3046.peg.418)) and unknown gene and ((kb|g.3046.peg.2439) or (kb|g.3046.peg.119))

83. Cobalamin uptake in via ABC transport, EC 3.6.3.33
   H2O [cytosol_0] + ATP [cytosol_0] + Vitamin B12r [extracellular_0] -> ADP [cytosol_0] + Phosphate [cytosol_0] + H+ [cytosol_0] + Vitamin B12r [cytosol_0]
   Genes: (kb|g.3046.peg.2164) and (kb|g.3046.peg.2267) and (kb|g.3046.peg.2278)

84. Dipeptide transport via ABC system (ala-thr), EC 3.A.1.5.-
   H2O [cytosol_0] + ATP [cytosol_0] + ala-L-Thr-L [extracellular_0] -> ADP [cytosol_0] + Phosphate [cytosol_0] + H+ [cytosol_0] + ala-L-Thr-L [cytosol_0]
   Genes: ((kb|g.3046.peg.1616) or (kb|g.3046.peg.1895) or (kb|g.3046.peg.275) or (kb|g.3046.peg.1154)) or ((kb|g.3046.peg.1497) or (kb|g.3046.peg.1052) or (kb|g.3046.peg.995) or (kb|g.3046.peg.1750) or (kb|g.3046.peg.1040)) or ((kb|g.3046.peg.1731) or (kb|g.3046.peg.1705) or (kb|g.3046.peg.240) or (kb|g.3046.peg.1814)) or ((kb|g.3046.peg.738) or (kb|g.3046.peg.1418) or (kb|g.3046.peg.1483) or (kb|g.3046.peg.1698))

85. D-Methionine-ABC transport, EC 7.4.2.j
   H2O [cytosol_0] + ATP [cytosol_0] + D-Methionine [extracellular_0] -> ADP [cytosol_0] + Phosphate [cytosol_0] + H+ [cytosol_0] + D-Methionine [cytosol_0]
   Genes: ((kb|g.3046.peg.127) or (kb|g.3046.peg.957)) and ((kb|g.3046.peg.826) or (kb|g.3046.peg.73)) and unknown gene

86. Dipeptide transport via ABC system (gly-pro-L), EC 3.A.1.5.-
   H2O [cytosol_0] + ATP [cytosol_0] + gly-pro-L [extracellular_0] -> ADP [cytosol_0] + Phosphate [cytosol_0] + H+ [cytosol_0] + gly-pro-L [cytosol_0]
   Genes: ((kb|g.3046.peg.1616) or (kb|g.3046.peg.1895) or (kb|g.3046.peg.275) or (kb|g.3046.peg.1154)) or ((kb|g.3046.peg.1497) or (kb|g.3046.peg.1052) or (kb|g.3046.peg.995) or (kb|g.3046.peg.1750) or (kb|g.3046.peg.1040)) or ((kb|g.3046.peg.1731) or (kb|g.3046.peg.1705) or (kb|g.3046.peg.240) or (kb|g.3046.peg.1814)) or ((kb|g.3046.peg.738) or (kb|g.3046.peg.1418) or (kb|g.3046.peg.1483) or (kb|g.3046.peg.1698))

87. riboflavin transport in/out via proton symport
   H+ [extracellular_0] + Riboflavin [extracellular_0] <-> H+ [cytosol_0] + Riboflavin [cytosol_0]
   Genes: kb|g.3046.peg.1131

88. Branched chain amino acid:H+ symporter (Leucine)
   H+ [extracellular_0] + L-Leucine [extracellular_0] <-> H+ [cytosol_0] + L-Leucine [cytosol_0]
   Genes: (kb|g.3046.peg.2125) or (kb|g.3046.peg.512) or (kb|g.3046.peg.644)

89. Deoxycytidine ion-coupled transport
   H+ [extracellular_0] + Deoxycytidine [extracellular_0] <-> H+ [cytosol_0] + Deoxycytidine [cytosol_0]
   Genes: kb|g.3046.peg.2342

90. Fe3+-ABC transport, EC 3.6.3.30, 7.2.2.e
   H2O [cytosol_0] + ATP [cytosol_0] + fe3 [extracellular_0] -> ADP [cytosol_0] + Phosphate [cytosol_0] + H+ [cytosol_0] + fe3 [cytosol_0]
   Genes: unknown gene

91. H2Ot5
   H2O [cytosol_0] -> H2O [extracellular_0]
   Genes: unknown gene

92. CO2 transport via diffusion
   CO2 [extracellular_0] <-> CO2 [cytosol_0]
   Genes: unknown gene

93. O2 transport via diffusion
   O2 [extracellular_0] <-> O2 [cytosol_0]
   Genes: unknown gene

94. Menaquinone transport
   Menaquinone 7 [extracellular_0] -> Menaquinone 7 [cytosol_0]
   Genes: unknown gene

95. Thiamine transport in via proton symport
   H+ [extracellular_0] + Thiamin [extracellular_0] -> H+ [cytosol_0] + Thiamin [cytosol_0]
   Genes: unknown gene

96. Octadecanoate transport via proton symport
   H+ [extracellular_0] + ocdca [extracellular_0] -> H+ [cytosol_0] + ocdca [cytosol_0]
   Genes: unknown gene

97. L-tryptophan transport in via proton symport, EC 2.A.3.1.-
   L-Tryptophan [extracellular_0] + H+ [extracellular_0] -> L-Tryptophan [cytosol_0] + H+ [cytosol_0]
   Genes: unknown gene

98. Cobinamide transport via ABC system, EC 7.6.2.g
   H2O [cytosol_0] + ATP [cytosol_0] + Cobinamide [extracellular_0] -> ADP [cytosol_0] + Phosphate [cytosol_0] + H+ [cytosol_0] + Cobinamide [cytosol_0]
   Genes: unknown gene

99. Heme-ABC transport
   H2O [cytosol_0] + ATP [cytosol_0] + Heme [extracellular_0] -> ADP [cytosol_0] + Phosphate [cytosol_0] + Heme [cytosol_0] + H+ [cytosol_0]
   Genes: unknown gene

100. Pantothenate sodium symporter
   PAN [extracellular_0] + Na+ [extracellular_0] -> PAN [cytosol_0] + Na+ [cytosol_0]
   Genes: unknown gene

101. FOLt
   H+ [extracellular_0] + Folate [extracellular_0] -> H+ [cytosol_0] + Folate [cytosol_0]
   Genes: unknown gene

102. cobalt transport in/out via permease (no H+)
   Co2+ [extracellular_0] -> Co2+ [cytosol_0]
   Genes: unknown gene

103. manganese transport in via proton symport, EC 2.A.55.-.-
   Mn2+ [extracellular_0] + H+ [extracellular_0] -> Mn2+ [cytosol_0] + H+ [cytosol_0]
   Genes: unknown gene

104. magnesium transport in/out via permease (no H+), EC 1.A.35.-.-
   Mg [cytosol_0] <-> Mg [extracellular_0]
   Genes: kb|g.3046.peg.938

105. magnesium transport via ABC system, EC 3.6.3.2, 7.2.2.m
   H2O [cytosol_0] + ATP [cytosol_0] + Mg [extracellular_0] -> ADP [cytosol_0] + Phosphate [cytosol_0] + H+ [cytosol_0] + Mg [cytosol_0]
   Genes: unknown gene

106. Copper transport via ABC system
   H2O [cytosol_0] + ATP [cytosol_0] + Cu2+ [extracellular_0] -> ADP [cytosol_0] + Phosphate [cytosol_0] + Cu2+ [cytosol_0] + H+ [cytosol_0]
   Genes: kb|g.3046.peg.410

107. Copper export via ATPase, EC 3.6.3.-, 3.6.3.4, 3.A.3.-.-
   H2O [cytosol_0] + ATP [cytosol_0] + Cu2+ [cytosol_0] -> ADP [cytosol_0] + Phosphate [cytosol_0] + Cu2+ [extracellular_0] + H+ [cytosol_0]
   Genes: kb|g.3046.peg.410